Amino Acid Metabolism in Staphylococcus aureus subsp. aureus N315
Subsystem of S. aureus iSB619 (zakandrewking/Theseus), a genome-scale metabolic model of Staphylococcus aureus subsp. aureus N315. It holds 24 reactions and 18 genes.

1. acetylglutamate kinase (ACGK), EC 2.7.2.8
   N-Acetyl-L-glutamate + ATP -> N-Acetyl-L-glutamyl 5-phosphate + ADP  (cytosol)
   Genes: SA0176

2. aspartate-semialdehyde dehydrogenase (ASAD), EC 1.2.1.11
   L-Aspartate 4-semialdehyde + Nicotinamide adenine dinucleotide phosphate + Phosphate <-> 4-Phospho-L-aspartate + H+ + Nicotinamide adenine dinucleotide phosphate - reduced  (cytosol)
   Genes: SA1226

3. asparagine synthase (glutamine-hydrolysing) (ASNS1), EC 6.3.5.4
   L-Aspartate + ATP + L-Glutamine + H2O -> AMP + L-Asparagine + L-Glutamate + H+ + Diphosphate  (cytosol)
   Genes: SA0922

4. acetylornithine transaminase (ACOTA), EC 2.6.1.11
   N2-Acetyl-L-ornithine + 2-Oxoglutarate <-> N-Acetyl-L-glutamate 5-semialdehyde + L-Glutamate  (cytosol)
   Genes: SA0179

5. _2-keto-4-methylthiobutyrate transamination (UNK3), EC 2.6.1.5, 2.6.1.57
   2-keto-4-methylthiobutyrate + L-Glutamate -> 2-Oxoglutarate + L-Methionine  (cytosol)

6. cysteine synthase (CYSS), EC 2.5.1.47, 2.5.1.65
   O-Acetyl-L-serine + Hydrogen sulfide -> Acetate + L-Cysteine + H+  (cytosol)
   Genes: (SA0471) or (SA0418)

7. homocysteine S-methyltransferase (HCYSMT), EC 2.1.1.10
   S-Adenosyl-L-methionine + L-Homocysteine -> S-Adenosyl-L-homocysteine + H+ + L-Methionine  (cytosol)
   Genes: SA0345

8. methylthioadenosine nucleosidase (MTAN), EC 3.2.2.16
   5-Methylthioadenosine + H2O -> 5-Methylthio-D-ribose + Adenine  (cytosol)
   Genes: SA1427

9. _5-methylthioribose kinase (MTRK), EC 2.7.1.100
   5-Methylthio-D-ribose + ATP -> 5-Methylthio-5-deoxy-D-ribose 1-phosphate + ADP + H+  (cytosol)

10. _5-methylthioribose-1-phosphate isomerase (MTRI), EC 5.3.1.23
   5-Methylthio-5-deoxy-D-ribose 1-phosphate <-> 5-Methylthio-5-deoxy-D-ribulose 1-phosphate  (cytosol)

11. _5-Methylthio-5-deoxy-D-ribulose 1-phosphate dehydratase (MDRPD), EC 4.2.1.109
   5-Methylthio-5-deoxy-D-ribulose 1-phosphate -> 2,3-diketo-5-methylthio-1-phosphopentane + H2O  (cytosol)

12. _2,3-diketo-5-methylthio-1-phosphopentane degradation reaction (DKMPPD)
   2,3-diketo-5-methylthio-1-phosphopentane + H2O + O2 -> 2-keto-4-methylthiobutyrate + Formate + 2 H+ + Phosphate  (cytosol)

13. _2,3-diketo-5-methylthio-1-phosphopentane degradation reaction (DKMPPD2)
   2,3-diketo-5-methylthio-1-phosphopentane + 3 H2O -> 2-keto-4-methylthiobutyrate + Formate + 6 H+ + Phosphate  (cytosol)

14. _1-pyrroline-5-carboxylate dehydrogenase (P5CD), EC 1.5.1.12
   1-Pyrroline-5-carboxylate + 2 H2O + Nicotinamide adenine dinucleotide -> L-Glutamate + H+ + Nicotinamide adenine dinucleotide - reduced  (cytosol)
   Genes: SA2341

15. pyrroline-5-carboxylate reductase (P5CR), EC 1.5.1.2
   1-Pyrroline-5-carboxylate + 2 H+ + Nicotinamide adenine dinucleotide phosphate - reduced -> Nicotinamide adenine dinucleotide phosphate + L-Proline  (cytosol)
   Genes: SA1334

16. succinyl-diaminopimelate desuccinylase (SDPDS), EC 3.5.1.18
   H2O + N-Succinyl-LL-2,6-diaminoheptanedioate -> LL-2,6-Diaminoheptanedioate + Succinate  (cytosol)
   Genes: SA1572 or SA1814

17. sulfite reductase (NADPH2) (SULR), EC 1.8.2.2
   3 H2O + Hydrogen sulfide + 3 Nicotinamide adenine dinucleotide phosphate <-> 5 H+ + 3 Nicotinamide adenine dinucleotide phosphate - reduced + Sulfite  (cytosol)
   Genes: SA2413

18. sulfate transport via ABC system (SULabc), EC 3.6.3.25
   ATP [cytosol] + H2O [cytosol] + Sulfate [extraorganism] -> ADP [cytosol] + H+ [cytosol] + Phosphate [cytosol] + Sulfate [cytosol]

19. Sulfate adenyltransferase (SADT2), EC 2.7.7.4
   ATP + GTP + H2O + Sulfate -> Adenosine 5'-phosphosulfate + GDP + Phosphate + Diphosphate  (cytosol)
   Genes: SA0506

20. adenylyl-sulfate kinase (ADSK), EC 2.7.1.25
   Adenosine 5'-phosphosulfate + ATP -> ADP + H+ + 3'-Phosphoadenylyl sulfate  (cytosol)
   Genes: SA2456

21. phosphoadenylyl-sulfate reductase (thioredoxin) (PAPSR), EC 1.8.4.8
   3'-Phosphoadenylyl sulfate + Reduced thioredoxin -> 2 H+ + Adenosine 3',5'-bisphosphate + Sulfite + Oxidized thioredoxin  (cytosol)

22. _3',5'-bisphosphate nucleotidase (BPNT), EC 3.1.3.7
   H2O + Adenosine 3',5'-bisphosphate -> AMP + Phosphate  (cytosol)

23. L-threonine deaminase (THRD_L), EC 4.3.1.19
   L-Threonine -> 2-Oxobutanoate + Ammonium  (cytosol)
   Genes: SA1271 or SA1866

24. UDP-N-acetylmuramoyl-L-alanine synthetase (UAMAS), EC 6.3.2.8
   L-Alanine + ATP + UDP-N-acetylmuramate -> ADP + H+ + Phosphate + UDP-N-acetylmuramoyl-L-alanine  (cytosol)
   Genes: SA1561